CoA synthesis in Enterococcus faecalis UAA1014
Subsystem of AGORA2 Enterococcus faecalis UAA1014, a genome-scale metabolic model of Enterococcus faecalis UAA1014, version 2.01. It holds 9 reactions and 10 genes.

- apoprotein + Coenzyme A => acyl carrier protein + proton + adenosine 3,5-bismonophosphate(4-) in the cytosol. acyl-carrier protein synthase (EC 2.7.8.7), encoded by U9O_RS07245.
- 2-Dehydropantoate + proton + Nicotinamide adenine dinucleotide phosphate - reduced => Nicotinamide adenine dinucleotide phosphate + (R)-Pantoate in the cytosol. 2-dehydropantoate 2-reductase (EC 1.1.1.169), encoded by 1158546.3.1603.peg or 1158546.3.2110.peg or 1158546.3.545.peg.
- ATP + (R)-Pantothenate => D-4-Phosphopantothenate + ADP + proton in the cytosol. Pantothenate Kinase (EC 2.7.1.33), encoded by 1158546.3.262_7.peg.
- D-4-Phosphopantothenate + ATP + L-cysteine => N-((R)-4-Phosphopantothenoyl)-L-cysteine + AMP + proton + Diphosphate in the cytosol. Phosphopantothenate-Cysteine Ligase (EC 6.3.2.-, 6.3.2.5), encoded by U9O_RS14655.
- N-((R)-4-Phosphopantothenoyl)-L-cysteine + proton => Carbon dioxide + Pantetheine 4-phosphate in the cytosol. Phosphopantothenoylcysteine Decarboxylase (EC 4.1.1.36), encoded by 1158546.3.2270.peg.
- ATP + proton + Pantetheine 4-phosphate => Dephospho-CoA + Diphosphate in the cytosol. Phosphopantetheine Adenylyltransferase (Ec 2.7.7.3), encoded by 1158546.3.2116_15.peg.
- ATP + Dephospho-CoA => ADP + Coenzyme A + proton in the cytosol. Dephospho Coenzyme A Kinase (EC 2.7.1.24), encoded by 1158546.3.848_12.peg.
- ATP + pantetheine <=> ADP + proton + Pantetheine 4-phosphate in the cytosol. ATP:Pantothenate 4-Phosphotransferase (EC 2.7.1.33), encoded by 1158546.3.262_7.peg.
- D-4-Phosphopantothenate + CTP + L-cysteine => N-((R)-4-Phosphopantothenoyl)-L-cysteine + CMP + proton + Diphosphate in the cytosol. (R)-4-Phosphopantothenate:L-Cysteine Ligase Ec:6.3.2.5, encoded by 1158546.3.2269.peg.

Genes: U9O_RS07245, 1158546.3.848_12.peg, 1158546.3.1603.peg, 1158546.3.2110.peg, 1158546.3.545.peg, 1158546.3.262_7.peg, 1158546.3.2270.peg, U9O_RS14655, 1158546.3.2116_15.peg, 1158546.3.2269.peg